# Nucleotide metabolism - Xanthomonas hyacinthi
KEGG pathway xhy01232
Organism: Xanthomonas hyacinthi (Prokaryotes > Bacteria > other Gammaproteobacteria > Xanthomonas)
Projected from a reference pathway through KEGG orthologs, so not all of it need apply to this organism.
Only part of this genome's gene assignments is listed here.
Class: Pathway map

Deoxyribonucleotide biosynthesis, ADP/GDP/CDP/UDP => dATP/dGTP/dCTP/dUTP (module M00053, complete in this genome)
Step 1: ADP => dADP. dADP + Thioredoxin disulfide + H2O <=> Thioredoxin + ADP (R02017, EC 1.17.4.1). Catalysed by ribonucleoside-diphosphate reductase alpha chain: FZ025_09610, FZ025_09815; ribonucleoside-diphosphate reductase beta chain: FZ025_09605.
Step 2: dADP <=> dATP. ATP + dADP <=> ADP + dATP (R01137, EC 2.7.4.6). Catalysed by nucleoside-diphosphate kinase: FZ025_18665.
Step 3: New starting compound: GDP => dGDP. dGDP + Thioredoxin disulfide + H2O <=> GDP + Thioredoxin (R02019, EC 1.17.4.1). Catalysed by ribonucleoside-diphosphate reductase alpha chain: FZ025_09610, FZ025_09815; ribonucleoside-diphosphate reductase beta chain: FZ025_09605.
Step 4: dGDP <=> dGTP. ATP + dGDP <=> ADP + dGTP (R01857, EC 2.7.4.6). Catalysed by nucleoside-diphosphate kinase: FZ025_18665.
Step 5: New starting compound: CDP => dCDP. dCDP + Thioredoxin disulfide + H2O <=> Thioredoxin + CDP (R02024, EC 1.17.4.1). Catalysed by ribonucleoside-diphosphate reductase alpha chain: FZ025_09610, FZ025_09815; ribonucleoside-diphosphate reductase beta chain: FZ025_09605.
Step 6: dCDP <=> dCTP. ATP + dCDP <=> ADP + dCTP (R02326, EC 2.7.4.6). Catalysed by nucleoside-diphosphate kinase: FZ025_18665.
Step 7: New starting compound: UDP <=> dUDP. dUDP + Thioredoxin disulfide + H2O <=> Thioredoxin + UDP (R02018, EC 1.17.4.1). Catalysed by ribonucleoside-diphosphate reductase alpha chain: FZ025_09610, FZ025_09815; ribonucleoside-diphosphate reductase beta chain: FZ025_09605.
Step 8: dUDP <=> dUTP. ATP + dUDP <=> ADP + dUTP (R02331, EC 2.7.4.6). Catalysed by nucleoside-diphosphate kinase: FZ025_18665.

Pyrimidine deoxyribonucleotide biosynthesis, UDP => dTTP (module M00938, complete in this genome)
Step 1: UDP <=> dUDP. Reaction R02018 (FZ025_09610, FZ025_09815, FZ025_09605), as in step 7 of module M00053.
Step 2: dUDP <=> dUTP. Reaction R02331 (FZ025_18665), as in step 8 of module M00053.
Step 3: dUTP => dUMP. dUTP + H2O <=> dUMP + Diphosphate (R02100, EC 3.6.1.23). Catalysed by dUTP diphosphatase: FZ025_08240.
Step 4: dUMP => dTMP. dUMP + 5,10-Methylenetetrahydrofolate <=> Dihydrofolate + dTMP (R02101, EC 2.1.1.45). Catalysed by thymidylate synthase: FZ025_05065.
Step 5: dTMP => dTDP. ATP + dTMP <=> ADP + dTDP (R02094, EC 2.7.4.9). Catalysed by dTMP kinase: FZ025_15040.
Step 6: dTDP <=> dTTP. ATP + dTDP <=> ADP + dTTP (R02093, EC 2.7.4.6). Catalysed by nucleoside-diphosphate kinase: FZ025_18665.

Pyrimidine ribonucleotide biosynthesis, UMP => UDP/UTP,CDP/CTP (module M00052, complete in this genome)
Step 1: UMP <=> UDP. ATP + UMP <=> ADP + UDP (R00158, EC 2.7.4.22). Catalysed by uridylate kinase: FZ025_15825.
Step 2: UDP <=> UTP. ATP + UDP <=> ADP + UTP (R00156, EC 2.7.4.6). Catalysed by nucleoside-diphosphate kinase: FZ025_18665.
Step 3: UTP => CTP. ATP + UTP + Ammonia <=> ADP + Orthophosphate + CTP (R00571, EC 6.3.4.2). Catalysed by CTP synthase: FZ025_18160. Alternatively: ATP + UTP + L-Glutamine + H2O <=> ADP + Orthophosphate + CTP + L-Glutamate (R00573, EC 6.3.4.2). Catalysed by CTP synthase: FZ025_18160.
Step 4: CTP <=> CDP. ATP + CDP <=> ADP + CTP (R00570, EC 2.7.4.6). Catalysed by nucleoside-diphosphate kinase: FZ025_18665.

Adenine ribonucleotide degradation, AMP => Urate (module M00958, complete in this genome)
Step 1: AMP => IMP. Reaction R00181.
Step 2: IMP => Inosine. IMP + H2O <=> Inosine + Orthophosphate (R01126, EC 3.1.3.5). Catalysed by 5'-nucleotidase: FZ025_17910; 5'/3'-nucleotidase: surE (FZ025_18200).
Step 3: From the substrate of step 1: AMP => Adenosine. AMP + H2O <=> Adenosine + Orthophosphate (R00183, EC 3.1.3.5). Catalysed by 5'-nucleotidase: FZ025_17910; 5'/3'-nucleotidase: surE.
Step 4: Adenosine => Inosine. Adenosine + H2O <=> Inosine + Ammonia (R01560, EC 3.5.4.4). Catalysed by purine-nucleoside/S-methyl-5'-thioadenosine phosphorylase / adenosine deaminase: pgeF (FZ025_04575).
Step 5: Inosine <=> Hypoxanthine. Inosine + Orthophosphate <=> Hypoxanthine + alpha-D-Ribose 1-phosphate (R01863, EC 2.4.2.1). Catalysed by purine-nucleoside/S-methyl-5'-thioadenosine phosphorylase / adenosine deaminase: pgeF.
Step 6: Hypoxanthine => Xanthine. Hypoxanthine + NAD+ + H2O <=> Xanthine + NADH + H+ (R01768, EC 1.17.1.4). Catalysed by xanthine dehydrogenase small subunit: xdhA (FZ025_14320); xanthine dehydrogenase large subunit: xdhB (FZ025_14325); xanthine dehydrogenase YagT iron-sulfur-binding subunit: FZ025_21255.
Step 7: Xanthine => Urate. Xanthine + NAD+ + H2O <=> Urate + NADH + H+ (R02103, EC 1.17.1.4). Catalysed by xanthine dehydrogenase small subunit: xdhA; xanthine dehydrogenase large subunit: xdhB; xanthine dehydrogenase YagT iron-sulfur-binding subunit: FZ025_21255.

Adenine ribonucleotide biosynthesis, IMP => ADP,ATP (module M00049, complete in this genome)
Step 1: IMP => N6-(1,2-Dicarboxyethyl)-AMP. GTP + IMP + L-Aspartate <=> GDP + Orthophosphate + N6-(1,2-Dicarboxyethyl)-AMP (R01135, EC 6.3.4.4). Catalysed by adenylosuccinate synthase: FZ025_15590.
Step 2: N6-(1,2-Dicarboxyethyl)-AMP => AMP. N6-(1,2-Dicarboxyethyl)-AMP <=> Fumarate + AMP (R01083, EC 4.3.2.2). Catalysed by adenylosuccinate lyase: purB (FZ025_17780).
Step 3: AMP <=> ADP. Reaction R00127 or R00333.
Step 4: ADP <=> ATP. ATP + NDP <=> ADP + Nucleoside triphosphate (R00331, EC 2.7.4.6). Catalysed by nucleoside-diphosphate kinase: FZ025_18665.

Guanine ribonucleotide biosynthesis, IMP => GDP,GTP (module M00050, partly present)
Step 1: IMP => Xanthosine 5'-phosphate. IMP + NAD+ + H2O <=> Xanthosine 5'-phosphate + NADH + H+ (R01130, EC 1.1.1.205). Catalysed by IMP dehydrogenase: guaB (FZ025_18735).
Step 2: Xanthosine 5'-phosphate => GMP. Reaction R01230 or R01231.
Step 3: GMP <=> GDP. ATP + GMP <=> ADP + GDP (R00332, EC 2.7.4.8). Catalysed by guanylate kinase: FZ025_13270.
Step 4: GDP <=> GTP. ATP + GDP <=> ADP + GTP (R00330, EC 2.7.4.6). Catalysed by nucleoside-diphosphate kinase: FZ025_18665.

Guanine ribonucleotide degradation, GMP => Urate (module M00959, partly present)
Step 1: GMP => Guanosine. GMP + H2O <=> Guanosine + Orthophosphate (R01227, EC 3.1.3.5). Catalysed by 5'-nucleotidase: FZ025_17910; 5'/3'-nucleotidase: surE.
Step 2: Guanosine <=> Guanine. Guanosine + Orthophosphate <=> Guanine + alpha-D-Ribose 1-phosphate (R02147, EC 2.4.2.1). Catalysed by purine-nucleoside/S-methyl-5'-thioadenosine phosphorylase / adenosine deaminase: pgeF.
Step 3: Guanine => Xanthine. Reaction R01676.
Step 4: Xanthine => Urate. Reaction R02103 (xdhA, xdhB, FZ025_21255), as in step 7 of module M00958.

Further reactions
- AMP => Adenine. AMP + H2O <=> Adenine + D-Ribose 5-phosphate (R00182, EC 3.2.2.4). Catalysed by pyrimidine/purine-5'-nucleotide nucleosidase: FZ025_00725.
- dGMP => Deoxyguanosine. dGMP + H2O <=> Deoxyguanosine + Orthophosphate (R01968, EC 3.1.3.5). Catalysed by 5'-nucleotidase: FZ025_17910; 5'/3'-nucleotidase: surE.
- dGMP <=> dGDP. ATP + dGMP <=> ADP + dGDP (R02090, EC 2.7.4.8). Catalysed by guanylate kinase: FZ025_13270.
- CMP => Cytosine. CMP + H2O <=> Cytosine + D-Ribose 5-phosphate (R00510, EC 3.2.2.10). Catalysed by pyrimidine/purine-5'-nucleotide nucleosidase: FZ025_00725.
- Cytosine => Uracil. Cytosine + H2O <=> Uracil + Ammonia (R00974, EC 3.5.4.1). Catalysed by cytosine/creatinine deaminase: FZ025_12010.
- Uracil => UMP. UMP + Diphosphate <=> Uracil + 5-Phospho-alpha-D-ribose 1-diphosphate (R00966, EC 2.4.2.9). Catalysed by uracil phosphoribosyltransferase: FZ025_01870.
- UMP => Uridine. UMP + H2O <=> Uridine + Orthophosphate (R00963, EC 3.1.3.5, 3.1.3.-). Catalysed by 5'-nucleotidase: FZ025_17910; 5'/3'-nucleotidase: surE; pyrimidine 5'-nucleotidase: FZ025_10585.
- UMP => Uracil. UMP + H2O <=> Uracil + D-Ribose 5-phosphate (R12955, EC 3.2.2.10). Catalysed by pyrimidine/purine-5'-nucleotide nucleosidase: FZ025_00725.
- CMP => Cytidine. CMP + H2O <=> Cytidine + Orthophosphate (R00511, EC 3.1.3.5, 3.1.3.-). Catalysed by 5'-nucleotidase: FZ025_17910; 5'/3'-nucleotidase: surE; pyrimidine 5'-nucleotidase: FZ025_10585.
- CMP <=> CDP. ATP + CMP <=> ADP + CDP (R00512, EC 2.7.4.25). Catalysed by CMP/dCMP kinase: FZ025_18610.
- dUMP => dUDP. ATP + dUMP <=> ADP + dUDP (R02098, EC 2.7.4.9). Catalysed by dTMP kinase: FZ025_15040.
- dUMP => Deoxyuridine. dUMP + H2O <=> Deoxyuridine + Orthophosphate (R02102, EC 3.1.3.5, 3.1.3.-). Catalysed by 5'-nucleotidase: FZ025_17910; 5'/3'-nucleotidase: surE; pyrimidine 5'-nucleotidase: FZ025_10585.
- Deoxyuridine => dUMP. ATP + Deoxyuridine <=> ADP + dUMP (R02099, EC 2.7.1.21). Catalysed by thymidine kinase: FZ025_09285.
- dCMP => Deoxycytidine. dCMP + H2O <=> Deoxycytidine + Orthophosphate (R01664, EC 3.1.3.5, 3.1.3.-). Catalysed by 5'-nucleotidase: FZ025_17910; 5'/3'-nucleotidase: surE; pyrimidine 5'-nucleotidase: FZ025_10585.
- dCMP <=> dCDP. ATP + dCMP <=> ADP + dCDP (R01665, EC 2.7.4.25). Catalysed by CMP/dCMP kinase: FZ025_18610.
- dCTP => dUTP. dCTP + H2O <=> dUTP + Ammonia (R02325, EC 3.5.4.13). Catalysed by dCTP deaminase: FZ025_01920.
- dTMP => Thymidine. dTMP + H2O <=> Thymidine + Orthophosphate (R01569, EC 3.1.3.5, 3.1.3.-). Catalysed by 5'-nucleotidase: FZ025_17910; 5'/3'-nucleotidase: surE; pyrimidine 5'-nucleotidase: FZ025_10585.
- Thymidine => dTMP. ATP + Thymidine <=> ADP + dTMP (R01567, EC 2.7.1.21). Catalysed by thymidine kinase: FZ025_09285.
- dTMP => Thymine. dTMP + H2O <=> Thymine + 2-Deoxy-D-ribose 1-phosphate (R12956, EC 3.2.2.10). Catalysed by pyrimidine/purine-5'-nucleotide nucleosidase: FZ025_00725.
- dTTP => dTMP. dTTP + H2O <=> dTMP + Diphosphate (R11323, EC 3.6.1.9, 3.6.1.-). Catalysed by nucleoside triphosphate diphosphatase: mazG (FZ025_15540); nucleoside triphosphate pyrophosphatase: FZ025_20675.
- Adenosine <=> AMP. ATP + Adenosine <=> ADP + AMP (R00185, EC 2.7.1.20). Catalysed by adenosine kinase: FZ025_12125.
- Adenosine <=> Adenine. Adenosine + Orthophosphate <=> Adenine + alpha-D-Ribose 1-phosphate (R01561, EC 2.4.2.1). Catalysed by purine-nucleoside/S-methyl-5'-thioadenosine phosphorylase / adenosine deaminase: pgeF.
- Xanthosine 5'-phosphate => Xanthosine. Xanthosine 5'-phosphate + H2O <=> Xanthosine + Orthophosphate (R02719, EC 3.1.3.5). Catalysed by 5'-nucleotidase: FZ025_17910; 5'/3'-nucleotidase: surE.
- ATP => AMP. ATP + H2O <=> AMP + Diphosphate (R00087, EC 3.6.1.9). Catalysed by nucleoside triphosphate diphosphatase: mazG.
- GTP => GMP. GTP + H2O <=> GMP + Diphosphate (R00426, EC 3.6.1.9). Catalysed by nucleoside triphosphate diphosphatase: mazG.
- UTP => UMP. UTP + H2O <=> UMP + Diphosphate (R00662, EC 3.6.1.9, 3.6.1.-). Catalysed by nucleoside triphosphate diphosphatase: mazG; nucleoside triphosphate pyrophosphatase: FZ025_20675; UTP pyrophosphatase: FZ025_21100.
- CTP => CMP. CTP + H2O <=> CMP + Diphosphate (R00515, EC 3.6.1.9, 3.6.1.-). Catalysed by nucleoside triphosphate diphosphatase: mazG; nucleoside triphosphate pyrophosphatase: FZ025_20675.
- XTP => Xanthosine 5'-phosphate. XTP + H2O <=> Xanthosine 5'-phosphate + Diphosphate (R02720, EC 3.6.1.66). Catalysed by XTP/dITP diphosphohydrolase: rdgB (FZ025_13195).
- dIDP <=> dITP. ATP + dIDP <=> ADP + dITP (R03530, EC 2.7.4.6). Catalysed by nucleoside-diphosphate kinase: FZ025_18665.
- dITP => 2'-Deoxyinosine 5'-phosphate. dITP + H2O <=> 2'-Deoxyinosine 5'-phosphate + Diphosphate (R03531, EC 3.6.1.66). Catalysed by XTP/dITP diphosphohydrolase: rdgB.
- 2'-Deoxyinosine 5'-phosphate => Deoxyinosine. 2'-Deoxyinosine 5'-phosphate + H2O <=> Deoxyinosine + Orthophosphate (R12958, EC 3.1.3.5). Catalysed by 5'-nucleotidase: FZ025_17910; 5'/3'-nucleotidase: surE.
- IDP <=> ITP. ATP + IDP <=> ADP + ITP (R00722, EC 2.7.4.6). Catalysed by nucleoside-diphosphate kinase: FZ025_18665.
- dAMP => Deoxyadenosine. dAMP + H2O <=> Deoxyadenosine + Orthophosphate (R02088, EC 3.1.3.5). Catalysed by 5'-nucleotidase: FZ025_17910; 5'/3'-nucleotidase: surE.

Modules complete in this genome
- Adenine ribonucleotide biosynthesis, IMP => ADP,ATP (M00049)
- Pyrimidine ribonucleotide biosynthesis, UMP => UDP/UTP,CDP/CTP (M00052)
- Deoxyribonucleotide biosynthesis, ADP/GDP/CDP/UDP => dATP/dGTP/dCTP/dUTP (M00053)
- Pyrimidine deoxyribonucleotide biosynthesis, UDP => dTTP (M00938)
- Adenine ribonucleotide degradation, AMP => Urate (M00958)
